Metabolic pathways - Alteromonas ulvae (part 7 of 7)
KEGG pathway auv01100
Organism: Alteromonas ulvae (Prokaryotes > Bacteria > other Gammaproteobacteria > Alteromonas)
Projected from a reference pathway through KEGG orthologs, so not all of it need apply to this organism.
Only part of this genome's gene assignments is listed here.

Further reactions
* Raffinose <=> Sucrose. Raffinose + H2O <=> D-Galactose + Sucrose (R01103, EC 3.2.1.22). Catalysed by alpha-galactosidase: ACOJR9_01495.
* Melibiose <=> D-Glucose. Melibiose + H2O <=> D-Galactose + D-Glucose (R01101, EC 3.2.1.22). Catalysed by alpha-galactosidase: ACOJR9_01495.
* D-Gal alpha 1->6D-Gal alpha 1->6D-Glucose <=> D-Galactose. D-Gal alpha 1->6D-Gal alpha 1->6D-Glucose + H2O <=> D-Galactose + Melibiose (R05549, EC 3.2.1.22). Catalysed by alpha-galactosidase: ACOJR9_01495.
* Raffinose <=> Stachyose. Stachyose + H2O <=> Raffinose + D-Galactose (R03634, EC 3.2.1.22). Catalysed by alpha-galactosidase: ACOJR9_01495.
* sn-Glycerol 3-phosphate <=> Glycerone phosphate. sn-Glycerol 3-phosphate + NAD+ <=> Glycerone phosphate + NADH + H+ (R00842, EC 1.1.1.94). Catalysed by glycerol-3-phosphate dehydrogenase (NAD(P)+): gpsA (ACOJR9_02175).
* sn-Glycerol 3-phosphate <=> Glycerone phosphate. sn-Glycerol 3-phosphate + NADP+ <=> Glycerone phosphate + NADPH + H+ (R00844, EC 1.1.1.94). Catalysed by glycerol-3-phosphate dehydrogenase (NAD(P)+): gpsA.
* sn-Glycerol 3-phosphate <=> Glycerol. ATP + Glycerol <=> ADP + sn-Glycerol 3-phosphate (R00847, EC 2.7.1.30). Catalysed by glycerol kinase: glpK (ACOJR9_01520).
* sn-Glycerol 3-phosphate <=> Glycerone phosphate. sn-Glycerol 3-phosphate + FAD <=> Glycerone phosphate + FADH2 (R00848, EC 1.1.5.3). Catalysed by glycerol-3-phosphate dehydrogenase: glpD (ACOJR9_01530).
* sn-Glycerol 3-phosphate <=> 1-Acyl-sn-glycerol 3-phosphate. Acyl phosphate + sn-Glycerol 3-phosphate <=> 1-Acyl-sn-glycerol 3-phosphate + Orthophosphate (R12241, EC 2.3.1.275). Catalysed by acyl phosphate:glycerol-3-phosphate acyltransferase: plsY (ACOJR9_03420).
* 1-Organyl-2-lyso-sn-glycero-3-phosphocholine <=> 1-Radyl-2-acyl-sn-glycero-3-phosphocholine. 1-Radyl-2-acyl-sn-glycero-3-phosphocholine + H2O <=> 1-Organyl-2-lyso-sn-glycero-3-phosphocholine + Carboxylate (R07387, EC 3.1.1.4). Catalysed by phospholipase A1/A2: ACOJR9_13090.
* N-Acetyl-D-glucosamine 6-phosphate <=> D-Glucosamine 6-phosphate. N-Acetyl-D-glucosamine 6-phosphate + H2O <=> D-Glucosamine 6-phosphate + Acetate (R02059, EC 3.5.1.25). Catalysed by N-acetylglucosamine-6-phosphate deacetylase: nagA (ACOJR9_14285).
* N-Acetyl-D-glucosamine 6-phosphate <=> N-Acetylmuramic acid 6-phosphate. (R)-Lactate + N-Acetyl-D-glucosamine 6-phosphate <=> N-Acetylmuramic acid 6-phosphate + H2O (R08555, EC 4.2.1.126). Catalysed by N-acetylmuramic acid 6-phosphate etherase: murQ (ACOJR9_02440).
* Phytic acid <=> D-myo-Inositol 1,2,4,5,6-pentakisphosphate. Phytic acid + H2O <=> D-myo-Inositol 1,2,4,5,6-pentakisphosphate + Orthophosphate (R03371, EC 3.1.3.8). Catalysed by 3-phytase: ACOJR9_01150.
* Lactosylceramide <=> Globotriaosylceramide. H2O + Globotriaosylceramide <=> D-Galactose + Lactosylceramide (R05961, EC 3.2.1.22). Catalysed by alpha-galactosidase: ACOJR9_01495.
* Globotriaosylceramide <=> Globoside. H2O + Globoside <=> N-Acetyl-D-galactosamine + Globotriaosylceramide (R05963, EC 3.2.1.52). Catalysed by hexosaminidase: ACOJR9_14300.
* GM3 <=> GM2. GM2 + H2O <=> GM3 + N-Acetyl-D-galactosamine (R06004, EC 3.2.1.52). Catalysed by hexosaminidase: ACOJR9_14300.
* Phosphatidylethanolamine <=> Phosphatidate. Phosphatidylethanolamine + H2O <=> Ethanolamine + Phosphatidate (R02051, EC 3.1.4.4). Catalysed by phospholipase D1/2: ACOJR9_15690.
* CDP-diacylglycerol <=> Phosphatidylglycerophosphate. CDP-diacylglycerol + sn-Glycerol 3-phosphate <=> CMP + Phosphatidylglycerophosphate (R01801, EC 2.7.8.5). Catalysed by CDP-diacylglycerol---glycerol-3-phosphate 3-phosphatidyltransferase: pgsA (ACOJR9_10045).
* Phosphatidylglycerophosphate <=> Phosphatidylglycerol. Phosphatidylglycerophosphate + H2O <=> Phosphatidylglycerol + Orthophosphate (R02029, EC 3.1.3.27). Catalysed by phosphatidylglycerophosphatase A: ACOJR9_12715.
* D-Glucose 6-phosphate <=> D-Glucose. ATP + D-Glucose <=> ADP + D-Glucose 6-phosphate (R00299, EC 2.7.1.2). Catalysed by glucokinase: ACOJR9_11650.
* D-Glucose 6-phosphate <=> D-Fructose 6-phosphate (R00771, EC 5.3.1.9). Catalysed by glucose-6-phosphate isomerase: pgi.
* D-Ornithine <=> 5-Amino-2-oxopentanoic acid. D-Ornithine + 2-Oxo acid <=> 5-Amino-2-oxopentanoic acid + D-Amino acid (R02459, EC 2.6.1.21). Catalysed by D-alanine transaminase: ACOJR9_08680.
* Lactosylceramide <=> Glucosylceramide. Lactosylceramide + H2O <=> Glucosylceramide + D-Galactose (R03355, EC 3.2.1.23). Catalysed by beta-galactosidase: ACOJR9_01595, ACOJR9_13625, ACOJR9_16085.
* Lactosylceramide sulfate <=> Gangliotriaosylceramide-II3 sulfate. Gangliotriaosylceramide-II3 sulfate + H2O <=> Lactosylceramide sulfate + N-Acetyl-D-galactosamine (R12963, EC 3.2.1.52). Catalysed by hexosaminidase: ACOJR9_14300.
* Glutathione <=> Cys-Gly. Glutathione + H2O <=> Cys-Gly + L-Glutamate (R00494, EC 3.4.19.13). Catalysed by gamma-glutamyltranspeptidase / glutathione hydrolase: ggt (ACOJR9_01930), ggt (ACOJR9_02420), ggt (ACOJR9_08975).
* Cys-Gly <=> Glycine + L-Cysteine. Cys-Gly + H2O <=> L-Cysteine + Glycine (R00899, EC 3.4.11.1, 3.4.11.2, 3.4.11.23). Catalysed by leucyl aminopeptidase: ACOJR9_04065, pepA (ACOJR9_15370); aminopeptidase N: pepN (ACOJR9_09750); PepB aminopeptidase: pepB (ACOJR9_17195).
* Glutathione <=> (5-L-Glutamyl)-L-amino acid. Glutathione + L-Amino acid <=> Cys-Gly + (5-L-Glutamyl)-L-amino acid (R01262, EC 2.3.2.2). Catalysed by gamma-glutamyltranspeptidase / glutathione hydrolase: ggt.
* Glutathione <=> R-S-Glutathione. RX + Glutathione <=> Halide + R-S-Glutathione (R03522, EC 2.5.1.18). Catalysed by glutathione S-transferase: ACOJR9_01305, ACOJR9_07130, ACOJR9_17515.
* R-S-Glutathione <=> R-S-Cysteinylglycine. R-S-Glutathione + H2O <=> R-S-Cysteinylglycine + L-Glutamate (R03916, EC 2.3.2.2). Catalysed by gamma-glutamyltranspeptidase / glutathione hydrolase: ggt.
* R-S-Cysteinylglycine <=> S-Substituted L-cysteine. R-S-Cysteinylglycine + H2O <=> S-Substituted L-cysteine + Glycine (R04951, EC 3.4.11.1, 3.4.11.2, 3.4.11.23). Catalysed by leucyl aminopeptidase: ACOJR9_04065, pepA; aminopeptidase N: pepN; PepB aminopeptidase: pepB.
* Glutathione disulfide <=> Glutathione. 2 Glutathione + NADP+ <=> Glutathione disulfide + NADPH + H+ (R00115, EC 1.8.1.7). Catalysed by glutathione reductase (NADPH): gorA (ACOJR9_16985).
* Glutathione disulfide <=> Glutathione. Hydrogen peroxide + 2 Glutathione <=> Glutathione disulfide + 2 H2O (R00274, EC 1.11.1.9). Catalysed by glutathione peroxidase: ACOJR9_08955, ACOJR9_09495.
* Glutathione disulfide <=> Glutathione. 2 Glutathione + ROOH <=> Glutathione disulfide + H2O + ROH (R12578, EC 1.11.1.27). Catalysed by glutathione-dependent peroxiredoxin: ACOJR9_14715; glutaredoxin/glutathione-dependent peroxiredoxin: ACOJR9_01065.
* Peptide <=> L-Proline. Peptide + H2O <=> L-Proline + Peptide (R00135, EC 3.4.11.5). Catalysed by proline iminopeptidase: pip (ACOJR9_17130).
* 4-Carboxy-4-hydroxy-2-oxoadipate <=> Oxaloacetate. 4-Carboxy-4-hydroxy-2-oxoadipate <=> Oxaloacetate + Pyruvate (R00350, EC 4.1.3.17). Catalysed by 4-hydroxy-4-methyl-2-oxoglutarate aldolase: ACOJR9_17375.
* 4-Hydroxy-2-oxoglutarate <=> Glyoxylate. 4-Hydroxy-2-oxoglutarate <=> Pyruvate + Glyoxylate (R00470, EC 4.1.3.42). Catalysed by 2-dehydro-3-deoxyphosphogluconate aldolase / (4S)-4-hydroxy-2-oxoglutarate aldolase: ACOJR9_11645.
* L-Asparagine <=> L-Aspartate. L-Asparagine + H2O <=> L-Aspartate + Ammonia (R00485, EC 3.5.1.1). Catalysed by L-asparaginase: ansA (ACOJR9_10660).
* L-Asparagine <=> L-Aspartate. ATP + L-Aspartate + L-Glutamine + H2O <=> AMP + Diphosphate + L-Asparagine + L-Glutamate (R00578, EC 6.3.5.4). Catalysed by asparagine synthase (glutamine-hydrolysing): asnB (ACOJR9_05885), asnB (ACOJR9_13480).
* ITP <=> IDP. ITP + H2O <=> IDP + Orthophosphate (R00719, EC 3.6.1.73). Catalysed by inosine/xanthosine triphosphatase: yjjX (ACOJR9_18345).
* ITP <=> IMP. ITP + H2O <=> IMP + Diphosphate (R00720, EC 3.6.1.66). Catalysed by XTP/dITP diphosphohydrolase: rdgB; nucleoside triphosphate diphosphatase: mazG.
* ITP <=> IDP. ATP + IDP <=> ADP + ITP (R00722, EC 2.7.4.6). Catalysed by nucleoside-diphosphate kinase: ndk.
* Ethanol <=> Acetaldehyde. Ethanol + NADP+ <=> Acetaldehyde + NADPH + H+ (R00746, EC 1.1.1.2). Catalysed by alcohol dehydrogenase (NADP+): ACOJR9_00910; alcohol/geraniol dehydrogenase (NADP+): ahr (ACOJR9_07385); alcohol dehydrogenase (NADP+): ACOJR9_07395.
* Ethanol <=> Acetaldehyde. Ethanol + NAD+ <=> Acetaldehyde + NADH + H+ (R00754, EC 1.1.1.1). Catalysed by S-(hydroxymethyl)glutathione dehydrogenase / alcohol dehydrogenase: ACOJR9_14885; alcohol dehydrogenase, propanol-preferring: ACOJR9_10920.
* D-Ribose <=> D-Ribose 5-phosphate. ATP + D-Ribose <=> ADP + D-Ribose 5-phosphate (R01051, EC 2.7.1.15). Catalysed by ribokinase: ACOJR9_14355.
* ADP-ribose <=> D-Ribose 5-phosphate. ADP-ribose + H2O <=> AMP + D-Ribose 5-phosphate (R01054, EC 3.6.1.13, 3.6.1.-). Catalysed by ADP-ribose diphosphatase: nudF (ACOJR9_03145); ADP compounds hydrolase: nudE (ACOJR9_18355).
* O-Acetyl-L-homoserine <=> L-Homocysteine. O-Acetyl-L-homoserine + Hydrogen sulfide <=> L-Homocysteine + Acetate (R01287, EC 2.5.1.49). Catalysed by O-acetylhomoserine (thiol)-lyase: ACOJR9_08945, ACOJR9_15220.
* Cob(I)alamin <=> Cobamide coenzyme. ATP + Cob(I)alamin <=> Triphosphate + Cobamide coenzyme (R01492, EC 2.5.1.17). Catalysed by cob(I)alamin adenosyltransferase: ACOJR9_08075.
* Deoxycytidine <=> dCMP. dCMP + H2O <=> Deoxycytidine + Orthophosphate (R01664, EC 3.1.3.89). Catalysed by 5'-deoxynucleotidase: yfbR.
* Pyridoxal <=> Pyridoxamine. Pyridoxamine + H2O + Oxygen <=> Pyridoxal + Ammonia + Hydrogen peroxide (R01710, EC 1.4.3.5). Catalysed by pyridoxamine 5'-phosphate oxidase: ACOJR9_08565, pdxH.
* Pyridoxal <=> Pyridoxine. Pyridoxine + Oxygen <=> Pyridoxal + Hydrogen peroxide (R01711, EC 1.4.3.5). Catalysed by pyridoxamine 5'-phosphate oxidase: ACOJR9_08565, pdxH.
* (R)-S-Lactoylglutathione <=> (R)-Lactate. (R)-S-Lactoylglutathione + H2O <=> Glutathione + (R)-Lactate (R01736, EC 3.1.2.6). Catalysed by hydroxyacylglutathione hydrolase: gloB (ACOJR9_11970), ACOJR9_16020.
* O-Acetyl-L-homoserine <=> L-Homoserine. Acetyl-CoA + L-Homoserine <=> CoA + O-Acetyl-L-homoserine (R01776, EC 2.3.1.31). Catalysed by homoserine O-acetyltransferase/O-succinyltransferase: ACOJR9_07110; homoserine O-succinyltransferase/O-acetyltransferase: metA.
* D-Glucosamine <=> D-Glucosamine 6-phosphate. ATP + D-Glucosamine <=> ADP + D-Glucosamine 6-phosphate (R01961, EC 2.7.1.8). Catalysed by glucosamine kinase: ACOJR9_04305, ACOJR9_14295.
* O-Acetyl-L-homoserine <=> L-Homocysteine. O-Acetyl-L-homoserine + Thiosulfate + Thioredoxin + H+ <=> L-Homocysteine + Sulfite + Thioredoxin disulfide + Acetate (R02026). Catalysed by O-acetylhomoserine (thiol)-lyase: ACOJR9_08945, ACOJR9_15220.
* Imidazole-4-acetaldehyde <=> Imidazole-4-acetate. Imidazole-4-acetaldehyde + NAD+ + H2O <=> Imidazole-4-acetate + NADH + H+ (R04065, EC 1.2.1.3). Catalysed by aldehyde dehydrogenase (NAD+): ACOJR9_02405.
* Arachidonate <=> Phosphatidylcholine. Phosphatidylcholine + H2O <=> 1-Acyl-sn-glycero-3-phosphocholine + Arachidonate (R01317, EC 3.1.1.4). Catalysed by phospholipase A1/A2: ACOJR9_13090.
* Nicotinamide D-ribonucleotide <=> NAD+. NAD+ + H2O <=> AMP + Nicotinamide D-ribonucleotide (R00103, EC 3.6.1.22, 3.6.1.9). Catalysed by NAD+ diphosphatase: nudC; nucleoside triphosphate diphosphatase: mazG.
* Nicotinamide D-ribonucleotide <=> NAD+. ATP + Nicotinamide D-ribonucleotide <=> Diphosphate + NAD+ (R00137, EC 2.7.7.18). Catalysed by nicotinate-nucleotide adenylyltransferase: nadD.
* Nicotinamide D-ribonucleotide <=> Nicotinate D-ribonucleotide. Nicotinamide D-ribonucleotide + H2O <=> Nicotinate D-ribonucleotide + Ammonia (R02322, EC 3.5.1.42). Catalysed by nicotinamide-nucleotide amidase: ACOJR9_04550.
* Deoxycytidine <=> Deoxyuridine. Deoxycytidine + H2O <=> Deoxyuridine + Ammonia (R02485, EC 3.5.4.5). Catalysed by cytidine deaminase: cdd.
* Deoxyuridine <=> dUMP. ATP + Deoxyuridine <=> ADP + dUMP (R02099, EC 2.7.1.21). Catalysed by thymidine kinase: ACOJR9_13830.
* Deoxyuridine <=> dUMP. dUMP + H2O <=> Deoxyuridine + Orthophosphate (R02102, EC 3.1.3.89). Catalysed by 5'-deoxynucleotidase: yfbR.
* (R)-S-Lactoylglutathione <=> Methylglyoxal. (R)-S-Lactoylglutathione <=> Glutathione + Methylglyoxal (R02530, EC 4.4.1.5). Catalysed by lactoylglutathione lyase: gloA (ACOJR9_05785), gloA (ACOJR9_13935).
* beta-D-Fructose 6-phosphate <=> alpha-D-Glucose 6-phosphate. alpha-D-Glucose 6-phosphate <=> beta-D-Fructose 6-phosphate (R02740, EC 5.3.1.9). Catalysed by glucose-6-phosphate isomerase: pgi.
* 2-Deoxy-D-ribose 5-phosphate <=> Deoxyribose. 2-Deoxy-D-ribose 5-phosphate + ADP <=> Deoxyribose + ATP (R02750, EC 2.7.1.15). Catalysed by ribokinase: ACOJR9_14355.
* 3-Oxoacyl-[acyl-carrier protein] <=> (3R)-3-Hydroxyacyl-[acyl-carrier protein]. (3R)-3-Hydroxyacyl-[acyl-carrier protein] + NADP+ <=> 3-Oxoacyl-[acyl-carrier protein] + NADPH + H+ (R02767, EC 1.1.1.100). Catalysed by 3-oxoacyl-[acyl-carrier protein] reductase: fabG.
* (3R)-3-Hydroxyacyl-[acyl-carrier protein] <=> trans-2,3-Dehydroacyl-[acyl-carrier protein]. (3R)-3-Hydroxyacyl-[acyl-carrier protein] <=> trans-2,3-Dehydroacyl-[acyl-carrier protein] + H2O (R10208, EC 4.2.1.59). Catalysed by 3-hydroxyacyl-[acyl-carrier protein] dehydratase / trans-2-decenoyl-[acyl-carrier protein] isomerase: fabA; 3-hydroxyacyl-[acyl-carrier-protein] dehydratase: fabZ.
* UDP-N-acetylmuramoyl-L-alanine <=> UDP-N-acetylmuramoyl-L-alanyl-D-glutamate. ATP + UDP-N-acetylmuramoyl-L-alanine + D-Glutamate <=> ADP + Orthophosphate + UDP-N-acetylmuramoyl-L-alanyl-D-glutamate (R02783, EC 6.3.2.9). Catalysed by UDP-N-acetylmuramoylalanine--D-glutamate ligase: murD (ACOJR9_14555).
* UDP-N-acetylmuramoyl-L-alanyl-gamma-D-glutamyl-L-lysine <=> UDPMurNAc(oyl-L-Ala-D-gamma-Glu-L-Lys-D-Ala-D-Ala). ATP + UDP-N-acetylmuramoyl-L-alanyl-gamma-D-glutamyl-L-lysine + D-Alanyl-D-alanine <=> ADP + Orthophosphate + UDPMurNAc(oyl-L-Ala-D-gamma-Glu-L-Lys-D-Ala-D-Ala) (R04573, EC 6.3.2.10). Catalysed by UDP-N-acetylmuramoyl-tripeptide--D-alanyl-D-alanine ligase: ACOJR9_14565.
* UDPMurNAc(oyl-L-Ala-D-gamma-Glu-L-Lys-D-Ala-D-Ala) <=> MurAc(oyl-L-Ala-D-gamma-Glu-L-Lys-D-Ala-D-Ala)-diphospho-undecaprenol. UDPMurNAc(oyl-L-Ala-D-gamma-Glu-L-Lys-D-Ala-D-Ala) + di-trans,poly-cis-Undecaprenyl phosphate <=> UMP + MurAc(oyl-L-Ala-D-gamma-Glu-L-Lys-D-Ala-D-Ala)-diphospho-undecaprenol (R05629, EC 2.7.8.13). Catalysed by phospho-N-acetylmuramoyl-pentapeptide-transferase: mraY.
* MurAc(oyl-L-Ala-D-gamma-Glu-L-Lys-D-Ala-D-Ala)-diphospho-undecaprenol <=> Undecaprenyl-diphospho-N-acetylmuramoyl-(N-acetylglucosamine)-L-alanyl-gamma-D-glutamyl-L-lysyl-D-alanyl-D-alanine. MurAc(oyl-L-Ala-D-gamma-Glu-L-Lys-D-Ala-D-Ala)-diphospho-undecaprenol + UDP-N-acetyl-alpha-D-glucosamine <=> Undecaprenyl-diphospho-N-acetylmuramoyl-(N-acetylglucosamine)-L-alanyl-gamma-D-glutamyl-L-lysyl-D-alanyl-D-alanine + UDP (R05662, EC 2.4.1.227). Catalysed by UDP-N-acetylglucosamine--N-acetylmuramyl-(pentapeptide) pyrophosphoryl-undecaprenol N-acetylglucosamine transferase: murG.
* XTP <=> Xanthosine 5'-phosphate. XTP + H2O <=> Xanthosine 5'-phosphate + Diphosphate (R02720, EC 3.6.1.66). Catalysed by XTP/dITP diphosphohydrolase: rdgB.
* Pantetheine <=> Pantetheine 4'-phosphate. ATP + Pantetheine <=> ADP + Pantetheine 4'-phosphate (R02971, EC 2.7.1.33). Catalysed by type III pantothenate kinase: ACOJR9_16345.
* N-Formyl-L-aspartate <=> L-Aspartate. N-Formyl-L-aspartate + H2O <=> Formate + L-Aspartate (R00526, EC 3.5.1.15). Catalysed by aspartoacylase: ACOJR9_14495.
* UDP-N-acetylmuramoyl-L-alanine <=> UDP-N-acetylmuramate. ATP + UDP-N-acetylmuramate + L-Alanine <=> ADP + Orthophosphate + UDP-N-acetylmuramoyl-L-alanine (R03193, EC 6.3.2.8). Catalysed by UDP-N-acetylmuramate--alanine ligase: murC (ACOJR9_14540).
* 4-Trimethylammoniobutanal <=> 4-Trimethylammoniobutanoate. 4-Trimethylammoniobutanal + NAD+ + H2O <=> 4-Trimethylammoniobutanoate + NADH + H+ (R03283, EC 1.2.1.3). Catalysed by aldehyde dehydrogenase (NAD+): ACOJR9_02405.
* Carbamate <=> Carbamoyl phosphate. ATP + Carbamate <=> ADP + Carbamoyl phosphate (R01395, EC 6.3.5.5). Catalysed by carbamoyl-phosphate synthase large subunit: carB; carbamoyl-phosphate synthase small subunit: carA.
* L-Selenocysteine <=> L-Alanine + Hydrogen selenide. L-Selenocysteine + Reduced acceptor <=> Hydrogen selenide + L-Alanine + Acceptor (R03599, EC 4.4.1.16). Catalysed by cysteine desulfurase / selenocysteine lyase: ACOJR9_13185.
* Linoleate <=> Phosphatidylcholine. Phosphatidylcholine + H2O <=> 1-Acyl-sn-glycero-3-phosphocholine + Linoleate (R07064, EC 3.1.1.4). Catalysed by phospholipase A1/A2: ACOJR9_13090.
* Glutaminyl-tRNA <=> L-Glutamine. ATP + L-Glutamine + tRNA(Gln) <=> AMP + Diphosphate + Glutaminyl-tRNA (R03652, EC 6.1.1.18). Catalysed by glutaminyl-tRNA synthetase: glnS (ACOJR9_09440).
* Phylloquinone <=> Phylloquinol. Phylloquinone + NADH + H+ <=> Phylloquinol + NAD+ (R03816, EC 1.6.5.2). Catalysed by NAD(P)H dehydrogenase (quinone): wrbA.
* Glutaminyl-tRNA <=> L-Glutamyl-tRNA(Gln). Glutaminyl-tRNA + L-Glutamate + Orthophosphate + ADP <=> L-Glutamyl-tRNA(Gln) + L-Glutamine + ATP + H2O (R03905, EC 6.3.5.7). Catalysed by aspartyl-tRNA(Asn)/glutamyl-tRNA(Gln) amidotransferase subunit A: ACOJR9_15125.
* 3-Hydroxyisovaleryl-CoA <=> 3-Methylcrotonyl-CoA. 3-Hydroxyisovaleryl-CoA <=> 3-Methylcrotonyl-CoA + H2O (R04137, EC 4.2.1.17). Catalysed by 3-hydroxyacyl-CoA dehydrogenase / enoyl-CoA hydratase / 3-hydroxybutyryl-CoA epimerase: fadJ; 3-hydroxyacyl-CoA dehydrogenase / enoyl-CoA hydratase / 3-hydroxybutyryl-CoA epimerase / enoyl-CoA isomerase: fadB.
* Globoside <=> alpha-D-Galactosyl-(1->4)-beta-D-galactosyl-(1->4)-beta-D-glucosyl-(1<->1)-ceramide. alpha-D-Galactosyl-(1->4)-beta-D-galactosyl-(1->4)-beta-D-glucosyl-(1<->1)-ceramide + N-Acetyl-D-galactosamine <=> Globoside + H2O (R04184, EC 3.2.1.52). Catalysed by hexosaminidase: ACOJR9_14300.
* alpha-D-Galactosyl-(1->4)-beta-D-galactosyl-(1->4)-beta-D-glucosyl-(1<->1)-ceramide <=> Lactosylceramide. alpha-D-Galactosyl-(1->4)-beta-D-galactosyl-(1->4)-beta-D-glucosyl-(1<->1)-ceramide + H2O <=> D-Galactose + Lactosylceramide (R03618, EC 3.2.1.22). Catalysed by alpha-galactosidase: ACOJR9_01495.
* (2S,3S)-3-Hydroxy-2-methylbutanoyl-CoA <=> 2-Methylacetoacetyl-CoA. (2S,3S)-3-Hydroxy-2-methylbutanoyl-CoA + NAD+ <=> 2-Methylacetoacetyl-CoA + NADH + H+ (R04203, EC 1.1.1.35). Catalysed by 3-hydroxyacyl-CoA dehydrogenase / enoyl-CoA hydratase / 3-hydroxybutyryl-CoA epimerase: fadJ; 3-hydroxyacyl-CoA dehydrogenase / enoyl-CoA hydratase / 3-hydroxybutyryl-CoA epimerase / enoyl-CoA isomerase: fadB.
* (2S,3S)-3-Hydroxy-2-methylbutanoyl-CoA <=> 2-Methylbut-2-enoyl-CoA. (2S,3S)-3-Hydroxy-2-methylbutanoyl-CoA <=> 2-Methylbut-2-enoyl-CoA + H2O (R04204, EC 4.2.1.17). Catalysed by 3-hydroxyacyl-CoA dehydrogenase / enoyl-CoA hydratase / 3-hydroxybutyryl-CoA epimerase: fadJ; 3-hydroxyacyl-CoA dehydrogenase / enoyl-CoA hydratase / 3-hydroxybutyryl-CoA epimerase / enoyl-CoA isomerase: fadB.
* 2-Methylbut-2-enoyl-CoA <=> (S)-2-Methylbutanoyl-CoA. (S)-2-Methylbutanoyl-CoA + Acceptor <=> 2-Methylbut-2-enoyl-CoA + Reduced acceptor (R03172, EC 1.3.8.7). Catalysed by acyl-CoA dehydrogenase: ACOJR9_00970, ACOJR9_11255.
* O-1-Alk-1-enyl-2-acyl-sn-glycero-3-phosphoethanolamine <=> 2-Acyl-1-(1-alkenyl)-sn-glycero-3-phosphate. O-1-Alk-1-enyl-2-acyl-sn-glycero-3-phosphoethanolamine + H2O <=> 2-Acyl-1-(1-alkenyl)-sn-glycero-3-phosphate + Ethanolamine (R07385, EC 3.1.4.4). Catalysed by phospholipase D1/2: ACOJR9_15690.
* N-Acetyl-D-galactosaminyl-(N-acetylneuraminyl)-D-galactosyl-D-glucosylceramide <=> GM3. N-Acetyl-D-galactosaminyl-(N-acetylneuraminyl)-D-galactosyl-D-glucosylceramide + H2O <=> GM3 + N-Acetyl-D-galactosamine (R04586, EC 3.2.1.52). Catalysed by hexosaminidase: ACOJR9_14300.
* 5-Hydroxyindoleacetaldehyde <=> 5-Hydroxyindoleacetate. 5-Hydroxyindoleacetaldehyde + NAD+ + H2O <=> 5-Hydroxyindoleacetate + H+ + NADH (R04903, EC 1.2.1.3). Catalysed by aldehyde dehydrogenase (NAD+): ACOJR9_02405.
* L-Selenocystathionine <=> Selenohomocysteine. L-Selenocystathionine + H2O <=> Selenohomocysteine + Ammonia + Pyruvate (R04941, EC 4.4.1.13). Catalysed by cysteine-S-conjugate beta-lyase: ACOJR9_10060, ACOJR9_15295.
* Selenohomocysteine <=> L-Selenomethionine. Selenohomocysteine + 5-Methyltetrahydropteroyltri-L-glutamate <=> L-Selenomethionine + Tetrahydropteroyltri-L-glutamate (R09365, EC 2.1.1.13, 2.1.1.14). Catalysed by 5-methyltetrahydrofolate--homocysteine methyltransferase: metH; 5-methyltetrahydropteroyltriglutamate--homocysteine methyltransferase: ACOJR9_15445.
* L-Selenomethionine <=> Selenomethionyl-tRNA(Met). ATP + L-Selenomethionine + tRNA(Met) <=> AMP + Diphosphate + Selenomethionyl-tRNA(Met) (R04773, EC 6.1.1.10). Catalysed by methionyl-tRNA synthetase: metG (ACOJR9_11960).
* GA2 <=> Lactosylceramide. GA2 + H2O <=> Lactosylceramide + N-Acetyl-D-galactosamine (R03492, EC 3.2.1.52). Catalysed by hexosaminidase: ACOJR9_14300.
* Ethanol <=> Acetaldehyde. Ethanol + 2 Ferricytochrome c <=> 2 Ferrocytochrome c + Acetaldehyde + 2 H+ (R05198, EC 1.1.2.8). Catalysed by alcohol dehydrogenase (cytochrome c): ACOJR9_04095.
* trans-3-Chloroacrylic acid <=> trans-3-Chloroallyl aldehyde. trans-3-Chloroallyl aldehyde + H2O <=> trans-3-Chloroacrylic acid + 2 H+ (R05237, EC 1.2.1.3). Catalysed by aldehyde dehydrogenase (NAD+): ACOJR9_02405.
* trans-3-Chloroallyl aldehyde <=> trans-3-Chloro-2-propene-1-ol. trans-3-Chloro-2-propene-1-ol + NAD+ <=> trans-3-Chloroallyl aldehyde + NADH + H+ (R05233, EC 1.1.1.1). Catalysed by S-(hydroxymethyl)glutathione dehydrogenase / alcohol dehydrogenase: ACOJR9_14885; alcohol dehydrogenase, propanol-preferring: ACOJR9_10920.
* trans-3-Chloro-2-propene-1-ol <=> trans-1,3-Dichloropropene. trans-1,3-Dichloropropene + H2O <=> trans-3-Chloro-2-propene-1-ol + Hydrochloric acid (R05367, EC 3.8.1.5). Catalysed by haloalkane dehalogenase: ACOJR9_11230.
* cis-3-Chloroacrylic acid <=> cis-3-Chloroallyl aldehyde. cis-3-Chloroallyl aldehyde + H2O <=> cis-3-Chloroacrylic acid + 2 H+ (R05238, EC 1.2.1.3). Catalysed by aldehyde dehydrogenase (NAD+): ACOJR9_02405.
* cis-3-Chloroallyl aldehyde <=> cis-3-Chloro-2-propene-1-ol. cis-3-Chloro-2-propene-1-ol + NAD+ <=> cis-3-Chloroallyl aldehyde + NADH + H+ (R05234, EC 1.1.1.1). Catalysed by S-(hydroxymethyl)glutathione dehydrogenase / alcohol dehydrogenase: ACOJR9_14885; alcohol dehydrogenase, propanol-preferring: ACOJR9_10920.
* cis-3-Chloro-2-propene-1-ol <=> cis-1,3-Dichloropropene. cis-1,3-Dichloropropene + H2O <=> cis-3-Chloro-2-propene-1-ol + Hydrochloric acid (R05368, EC 3.8.1.5). Catalysed by haloalkane dehalogenase: ACOJR9_11230.
* Chloroacetic acid <=> Chloroacetaldehyde. Chloroacetaldehyde + NAD+ + H2O <=> Chloroacetic acid + NADH + H+ (R05286, EC 1.2.1.3). Catalysed by aldehyde dehydrogenase (NAD+): ACOJR9_02405.
* Chloroacetaldehyde <=> 2-Chloroethanol. 2-Chloroethanol + 2 Ferricytochrome c <=> Chloroacetaldehyde + 2 Ferrocytochrome c + 2 H+ (R05285, EC 1.1.2.8). Catalysed by alcohol dehydrogenase (cytochrome c): ACOJR9_04095.
* 2-Chloroethanol <=> 1,2-Dichloroethane. 1,2-Dichloroethane + H2O <=> 2-Chloroethanol + Hydrochloric acid (R05284, EC 3.8.1.5). Catalysed by haloalkane dehalogenase: ACOJR9_11230.
* Chloroacetic acid <=> Glycolate. Chloroacetic acid + H2O <=> Glycolate + Hydrochloric acid (R05287, EC 3.8.1.2). Catalysed by 2-haloacid dehalogenase: ACOJR9_01695.
* Reduced riboflavin <=> Riboflavin. Reduced riboflavin + NADP+ <=> Riboflavin + NADPH + H+ (R05707, EC 1.5.1.41). Catalysed by NAD(P)H-flavin reductase: fre.
* 1-(1-Alkenyl)-sn-glycero-3-phosphoethanolamine <=> O-1-Alk-1-enyl-2-acyl-sn-glycero-3-phosphoethanolamine. O-1-Alk-1-enyl-2-acyl-sn-glycero-3-phosphoethanolamine + H2O <=> 1-(1-Alkenyl)-sn-glycero-3-phosphoethanolamine + Carboxylate (R07379, EC 3.1.1.4). Catalysed by phospholipase A1/A2: ACOJR9_13090.
* Reduced riboflavin <=> Riboflavin. Reduced riboflavin + NAD+ <=> Riboflavin + NADH + H+ (R09750, EC 1.5.1.41). Catalysed by NAD(P)H-flavin reductase: fre.
* Linamarin <=> Acetone cyanohydrin. Linamarin + H2O <=> Acetone cyanohydrin + beta-D-Glucose (R10040, EC 3.2.1.21). Catalysed by beta-glucosidase: ACOJR9_17760; beta-glucosidase: ACOJR9_17770.
* (S)-2-Aminobutanoate <=> 2-Oxobutanoate. (S)-2-Aminobutanoate + 2-Oxoglutarate <=> 2-Oxobutanoate + L-Glutamate (R10991, EC 2.6.1.42). Catalysed by branched-chain amino acid aminotransferase: ACOJR9_03870.
* (S)-2-Aminobutanoate <=> gamma-L-Glutamyl-L-2-aminobutyrate. ATP + L-Glutamate + (S)-2-Aminobutanoate <=> ADP + Orthophosphate + gamma-L-Glutamyl-L-2-aminobutyrate (R10993, EC 6.3.2.2). Catalysed by glutamate---cysteine ligase: gshA.
* gamma-L-Glutamyl-L-2-aminobutyrate <=> Ophthalmate. ATP + gamma-L-Glutamyl-L-2-aminobutyrate + Glycine <=> ADP + Orthophosphate + Ophthalmate (R10994, EC 6.3.2.3). Catalysed by glutathione synthase: gshB.
* Oxamate <=> Oxalate. Oxamate + H2O <=> Oxalate + Ammonia (R11617, EC 3.5.1.126). Catalysed by oxamate amidohydrolase: ACOJR9_07825.
* H. pylori KDO2-lipid IVA <=> Stearoyl-KDO2-lipid IVA. Octadecanoyl-[acyl-carrier protein] + H. pylori KDO2-lipid IVA <=> Stearoyl-KDO2-lipid IVA + Acyl-carrier protein (R12193, EC 2.3.1.-). Catalysed by Kdo2-lipid IVA lauroyltransferase/acyltransferase: lpxL.
* Acyl-[acyl-carrier protein] <=> Acyl phosphate. Acyl-[acyl-carrier protein] + Orthophosphate <=> Acyl phosphate + Acyl-carrier protein (R12240, EC 2.3.1.274). Catalysed by phosphate acyltransferase: plsX (ACOJR9_08510).
* Daidzin <=> Daidzein. Daidzin + H2O <=> Daidzein + beta-D-Glucose (R13051, EC 3.2.1.21). Catalysed by beta-glucosidase: ACOJR9_17760; beta-glucosidase: ACOJR9_17770.
* Acyl-[acyl-carrier protein] + Malonyl-[acyl-carrier protein] <=> 3-Oxoacyl-[acyl-carrier protein] + CO2 + Acyl-carrier protein (R02768, EC 2.3.1.179, 2.3.1.41). Catalysed by 3-oxoacyl-[acyl-carrier-protein] synthase I: fabB; 3-oxoacyl-[acyl-carrier-protein] synthase II: fabF.
* 1,3,4,6-Tetrachloro-1,4-cyclohexadiene + H2O <=> 2,4,5-Trichloro-2,5-cyclohexadiene-1-ol + Hydrochloric acid (R05369, EC 3.8.1.5). Catalysed by haloalkane dehalogenase: ACOJR9_11230.
* 2,4,5-Trichloro-2,5-cyclohexadiene-1-ol + H2O <=> 2,5-Dichloro-2,5-cyclohexadiene-1,4-diol + Hydrochloric acid (R05370, EC 3.8.1.5). Catalysed by haloalkane dehalogenase: ACOJR9_11230.

Other genes on the map
* ccoN (ACOJR9_09915): (GenBank) cytochrome-c oxidase, cbb3-type subunit I [K00404; EC 7.1.1.9]
* ccoO (ACOJR9_09920): cytochrome c oxidase cbb3-type subunit II [K00405]
* ccoP (ACOJR9_09930): cytochrome c oxidase cbb3-type subunit III [K00406]
* petA (ACOJR9_03720): (GenBank) ubiquinol-cytochrome c reductase iron-sulfur subunit [K00411; EC 7.1.1.8]
* cydX (ACOJR9_17795): (GenBank) cytochrome bd-I oxidase subunit CydX [K00424; EC 7.1.1.7]
* ACOJR9_15785: acyl-CoA desaturase [K00507; EC 1.14.19.1]
* ACOJR9_06770: alternate F1F0 ATPase, F1 subunit alpha [K02111; EC 7.1.2.2, 7.2.2.1]
* atpA (ACOJR9_18830): (GenBank) F0F1 ATP synthase subunit alpha [K02111; EC 7.1.2.2, 7.2.2.1]
* atpD (ACOJR9_06735): (GenBank) F0F1 ATP synthase subunit beta [K02112; EC 7.1.2.2, 7.2.2.1]
* atpD (ACOJR9_18820): (GenBank) F0F1 ATP synthase subunit beta [K02112; EC 7.1.2.2, 7.2.2.1]
* atpH (ACOJR9_18835): F-type H+-transporting ATPase subunit delta [K02113]
* ACOJR9_06740: F0F1 ATP synthase subunit epsilon [K02114]
* ctaD (ACOJR9_18550): (GenBank) cytochrome c oxidase subunit I [K02274; EC 7.1.1.9]
* coxB (ACOJR9_18555): (GenBank) cytochrome c oxidase subunit II [K02275; EC 7.1.1.9]
* ACOJR9_18540: cytochrome c oxidase subunit 3 [K02276; EC 7.1.1.9]
* ACOJR9_14575: penicillin-binding transpeptidase domain-containing protein [K03587; EC 3.4.16.4]
* ACOJR9_17880: NAD(P)/FAD-dependent oxidoreductase [K03885; EC 1.6.5.9]
* mrcB (ACOJR9_01900): (GenBank) penicillin-binding protein 1B [K05365; EC 2.4.99.28, 3.4.16.4]
* ACOJR9_02095: penicillin-binding protein 1A [K05366; EC 2.4.99.28, 3.4.16.4]
* mrdA (ACOJR9_10625): (GenBank) penicillin-binding protein 2 [K05515; EC 3.4.16.4]
* ACOJR9_10640: serine hydrolase [K07258; EC 3.4.16.4]
* ACOJR9_12390: fumarylacetoacetate hydrolase family protein [K29029; EC 5.3.2.2]

Modules complete in this genome
* Valine/isoleucine biosynthesis, pyruvate => valine / 2-oxobutanoate => isoleucine (M00019)
* Serine biosynthesis, glycerate-3P => serine (M00020)
* Cysteine biosynthesis, serine => cysteine (M00021)
* Shikimate pathway, phosphoenolpyruvate + erythrose-4P => chorismate (M00022)
* Tryptophan biosynthesis, chorismate => tryptophan (M00023)
* Tetrahydrofolate biosynthesis, GTP => THF (M00126)
* C10-C20 isoprenoid biosynthesis, bacteria (M00364)
* C10-C20 isoprenoid biosynthesis, archaea (M00365)
* Histidine biosynthesis, PRPP => histidine (M00026)
* De novo purine biosynthesis, PRPP + glutamine => IMP (M00048)
* Adenine ribonucleotide biosynthesis, IMP => ADP,ATP (M00049)
* Guanine ribonucleotide biosynthesis, IMP => GDP,GTP (M00050)
* Pyrimidine ribonucleotide biosynthesis, UMP => UDP/UTP,CDP/CTP (M00052)
* Cytochrome c oxidase, cbb3-type (M00156)
* Deoxyribonucleotide biosynthesis, ADP/GDP/CDP/UDP => dATP/dGTP/dCTP/dUTP (M00053)
* Leucine degradation, leucine => acetoacetate + acetyl-CoA (M00036)
* beta-Oxidation, acyl-CoA synthesis (M00086)
* CMP-KDO biosynthesis, ribulose-5P => CMP-KDO (M00063)
* Cytochrome bd ubiquinol oxidase (M00153)
* Succinate dehydrogenase, prokaryotes (M00149)
* Citrate cycle, first carbon oxidation, oxaloacetate => 2-oxoglutarate (M00010)
* Citrate cycle, second carbon oxidation, 2-oxoglutarate => oxaloacetate (M00011)
* Glyoxylate cycle (M00012)
* Glycolysis, core module involving three-carbon compounds (M00002)
* Gluconeogenesis, oxaloacetate => fructose-6P (M00003)
* Pentose phosphate pathway (Pentose phosphate cycle) (M00004)
* PRPP biosynthesis, ribose-5P => PRPP (M00005)
* Pentose phosphate pathway, oxidative phase, glucose-6P => ribulose-5P (M00006)
* Glycolysis (Embden-Meyerhof pathway), glucose => pyruvate (M00001)
* NAD biosynthesis, aspartate => quinolinate => NAD (M00115)
* Ubiquinone biosynthesis, prokaryotes, chorismate (+ polyprenyl-PP) => ubiquinol (M00117)
* Glutathione biosynthesis, glutamate => glutathione (M00118)
* Pentose phosphate pathway, non-oxidative phase, fructose-6P => ribose-5P (M00007)
* Entner-Doudoroff pathway, glucose-6P => glyceraldehyde-3P + pyruvate (M00008)
* Proline biosynthesis, glutamate => proline (M00015)
* Lysine biosynthesis, succinyl-DAP pathway, aspartate => lysine (M00016)
* Threonine biosynthesis, aspartate => homoserine => threonine (M00018)
* Coenzyme A biosynthesis, pantothenate => CoA (M00120)
* Heme biosynthesis, plants and bacteria, glutamate => heme (M00121)
* Biotin biosynthesis, pimeloyl-ACP/CoA => biotin (M00123)
* Pyridoxal phosphate biosynthesis, erythrose-4P => pyridoxal-P (M00124)
* C5 isoprenoid biosynthesis, non-mevalonate pathway (M00096)
* Lycopene biosynthesis, geranylgeranyl-PP => lycopene (M00097)
* Assimilatory sulfate reduction, sulfate => H2S (M00176)
* Cytochrome bc1 complex respiratory unit (M00151)
* Cytochrome c oxidase, prokaryotes (M00155)
* UDP-Glc biosynthesis, Glc => UDP-Glc (M00549)
* Glycine cleavage system (M00621)
* Galactose degradation, Leloir pathway, galactose => alpha-D-glucose-1P (M00632)
* UDP-Gal biosynthesis, Gal => UDP-Gal (M00554)
* Isoleucine biosynthesis, threonine => 2-oxobutanoate => isoleucine (M00570)
* F-type ATPase, prokaryotes and chloroplasts (M00157)
* Phosphate acetyltransferase-acetate kinase pathway, acetyl-CoA => acetate (M00579)
* Leucine biosynthesis, 2-oxoisovalerate => 2-oxoisocaproate (M00432)
* Fatty acid biosynthesis, initiation (M00082)
* Fatty acid biosynthesis, elongation (M00083)
* CAM (Crassulacean acid metabolism), dark (M00168)
* Pyruvate oxidation, pyruvate => acetyl-CoA (M00307)
* beta-Oxidation (M00087)
* Phosphatidylethanolamine (PE) biosynthesis, PA => PS => PE (M00093)
* Arginine biosynthesis, ornithine => arginine (M00844)
* Siroheme biosynthesis, glutamyl-tRNA => siroheme (M00846)
* dTDP-L-Rha biosynthesis, Glc-1P => dTDP-L-Rha (M00793)
* Glycogen biosynthesis, glucose-1P => glycogen/starch (M00854)
* Lipoic acid biosynthesis, plants and bacteria, octanoyl-ACP => dihydrolipoyl-E2/H (M00881)
* Molybdenum cofactor biosynthesis, GTP => molybdenum cofactor (M00880)
* Proline degradation, proline => glutamate (M00970)
* Guanine ribonucleotide degradation, GMP => Urate (M00959)
* UDP-GlcNAc biosynthesis, prokaryotes, Fru-6P => UDP-GlcNAc (M00909)
* UDP-MurNAc biosynthesis, Fru-6P => UDP-MurNAc (M00995)
* UDP-GlcA/GalA biosynthesis, UDP-Glc => UDP-GlcA => UDP-GalA (M00999)
* UDP-ManNAcA biosynthesis, UDP-GlcNAc => UDP-ManNAcA (M01014)
* UDP-Galf biosynthesis, UDP-Glc => UDP-Galf (M01004)
* Methylcitrate cycle (M00982)
